Pathway: Biosynthesis of siderophore group nonribosomal peptides - Bacillus subtilis subsp. subtilis 6051-HGW
KEGG pathway bsh01053
Organism: Bacillus subtilis subsp. subtilis 6051-HGW (Prokaryotes > Bacteria > Bacilli > Bacillus)
The steps and any description are KEGG's general ones. This genome's genes are matched to them by orthology.
Class: Metabolism > Metabolism of terpenoids and polyketides

## Reactions
Chorismate <=> Isochorismate (R01717, EC 5.4.4.2). Catalysed by isochorismate synthase: dhbC (BSU6051_31990); menaquinone-specific isochorismate synthase: menF (BSU6051_30830).
Isochorismate => (2S,3S)-2,3-Dihydro-2,3-dihydroxybenzoate. Isochorismate + H2O <=> (2S,3S)-2,3-Dihydro-2,3-dihydroxybenzoate + Pyruvate (R03037, EC 3.3.2.1). Catalysed by bifunctional isochorismate lyase / aryl carrier protein: dhbB (BSU6051_31970).
(2S,3S)-2,3-Dihydro-2,3-dihydroxybenzoate => 2,3-Dihydroxybenzoate. (2S,3S)-2,3-Dihydro-2,3-dihydroxybenzoate + NAD+ <=> 2,3-Dihydroxybenzoate + NADH + H+ (R01505, EC 1.3.1.28). Catalysed by 2,3-dihydro-2,3-dihydroxybenzoate dehydrogenase: dhbA (BSU6051_32000).
2,3-Dihydroxybenzoate => Enterochelin. 6 ATP + 3 2,3-Dihydroxybenzoate + 3 L-Serine <=> Enterochelin + 6 AMP + 6 Diphosphate (R07644, EC 6.3.2.14). Catalysed by bifunctional isochorismate lyase / aryl carrier protein: dhbB; 2,3-dihydroxybenzoate---[aryl-carrier protein] ligase: dhbE (BSU6051_31980).

## Other genes on the map
dhbF (BSU6051_31960): siderophore 2,3-dihydroxybenzoate-glycine-threonine trimeric ester bacillibactin synthetase DhbF [K04780; EC 6.2.1.66]
